AGORA2 Acinetobacter baumannii Naval 13: Lysine metabolism
Organism: Acinetobacter baumannii Naval 13
11 reactions and 16 genes.

reaction | equation | compartment | EC | gene rule | PMID
4-hydroxy-tetrahydrodipicolinate synthase | L-Aspartate 4-semialdehyde + Pyruvate <-> 4-hydroxy-tetrahydrodipicolinate + H2O + H+ | cytosol | - | 903904.3.3058.peg or 903904.3.3613.peg | -
4-hydroxy-tetrahydrodipicolinate reductase | 4-hydroxy-tetrahydrodipicolinate + H+ + NADH <-> H2O + NAD+ + 2,3,4,5-Tetrahydrodipicolinate | cytosol | - | 903904.3.814.peg | -
L,L-diaminopimelate aminotransferase | LL-2,6-Diaminoheptanedioate + 2-Oxoglutarate <-> L-glutamate + H2O + H+ + 2,3,4,5-Tetrahydrodipicolinate | cytosol | 2.6.1.83 | 903904.3.1483.peg | -
Acetyl-L,L-diaminopimelate aminotransferase | 2-Oxoglutarate + N6-Acetyl-LL-2,6-diaminoheptanedioate <-> N Acetyl L 2 amino 6 oxopimelate + L-glutamate | cytosol | 2.6.1.- | 903904.3.2296.peg or 903904.3.316.peg or 903904.3.718.peg | -
succinyldiaminopimelate transaminase | 2-Oxoglutarate + N-Succinyl-LL-2,6-diaminoheptanedioate <-> L-glutamate + N-Succinyl-2-L-amino-6-oxoheptanedioate | cytosol | 2.6.1.17 | 903904.3.1129_9.peg | -
tetrahydrodipicolinate succinylase | H2O + Succinyl-CoA + 2,3,4,5-Tetrahydrodipicolinate -> CoA + N-Succinyl-2-L-amino-6-oxoheptanedioate | cytosol | 2.3.1.117 | 903904.3.333.peg | -
N-acetyl-L,L-diaminopimelate deacetylase | H2O + N6-Acetyl-LL-2,6-diaminoheptanedioate <-> LL-2,6-Diaminoheptanedioate + Acetate | cytosol | 3.5.1.47 | 903904.3.272_17.peg | -
diaminopimelate epimerase | LL-2,6-Diaminoheptanedioate <-> meso-2,6-Diaminoheptanedioate | cytosol | 5.1.1.7 | ACINNAV13_RS06195 | -
diaminopimelate decarboxylase | meso-2,6-Diaminoheptanedioate + H+ -> CO2 + L-lysine | cytosol | 4.1.1.20 | 903904.3.1422_22.peg or 903904.3.2829_21.peg or 903904.3.3638_22.peg | -
Lysine 2,3-aminomutase (EC 5.4.3.2) | L-lysine <-> (3S)-3,6-Diaminohexanoate | cytosol | 5.4.3.2 | ACINNAV13_RS07045 | -
succinyl-diaminopimelate desuccinylase | H2O + N-Succinyl-LL-2,6-diaminoheptanedioate -> LL-2,6-Diaminoheptanedioate + Succinate | cytosol | 3.5.1.18 | 903904.3.2861.peg | -